One subsystem of AGORA2 Salmonella enterica subsp enterica serovar Agona str 67 H 09, a genome-scale metabolic model of Salmonella enterica subsp enterica serovar Agona str 67 H 09, version 2.01: 30 reactions and 32 genes.

reaction | equation | compartment | EC | gene rule | PMID
3-deoxy-D-manno-octulosonic-acid 8-phosphate synthease, reversible | D-Arabinose 5-phosphate + H2O + Phosphoenolpyruvate ⇌ 3-Deoxy-D-manno-octulosonate 8-phosphate + phosphate | cytosol | 2.5.1.55 | SA67_RS19060 | -
3-deoxy-manno-octulosonate-8-phosphatase | H2O + 3-Deoxy-D-manno-octulosonate 8-phosphate → 3-Deoxy-D-manno-2-octulosonate + phosphate | cytosol | 3.1.3.45 | SA67_RS15050 | -
3-deoxy-manno-octulosonate cytidylyltransferase | CTP + 3-Deoxy-D-manno-2-octulosonate → CMP-3-deoxy-D-manno-octulosonate + Diphosphate | cytosol | 2.7.7.38 | (WP_000011576.1 or SA67_RS21270) or (SA67_RS27555 or WP_000922422.1) | -
3-deoxy-D-manno-octulosonic acid transferase | CMP-3-deoxy-D-manno-octulosonate + KDO-lipid IV(A) ⇌ CMP + H+ + KDO(2)-lipid IV(A) | cytosol | 2.4.99.13 | - | -
Endotoxin Synthesis (lauroyl transferase) | Dodecanoyl-ACP (n-C12:0ACP) + KDO(2)-lipid IV(A) → acyl carrier protein + KDO(2)-lipid IV(A) with laurate | cytosol | 2.3.1.- | SA67_RS19585 or SA67_RS08045 or SA67_RS22525 or WP_000163972.1 | -
Endotoxin Synthesis (myristoyl transferase) | KDO(2)-lipid IV(A) with laurate + Myristoyl-ACP (n-C14:0ACP) → acyl carrier protein + KDO(2)-lipid (A) | cytosol | 2.3.1.- | WP_000448398.1 | -
heptosyltransferase I (LPS core synthesis) | ADP-L-glycero-D-manno-heptose + KDO(2)-lipid (A) → ADP + H+ + heptosyl-kdo2-lipidA | cytosol | 2.4.1.- | SA67_RS13855 | -
heptosyltransferase II (LPS core synthesis) | ADP-L-glycero-D-manno-heptose + heptosyl-kdo2-lipidA → ADP + H+ + heptosyl-heptosyl-kdo2-lipidA | cytosol | 2.4.1.- | SA67_RS13860 | -
LPS heptose kinase I (LPS core synthesis) | ATP + heptosyl-heptosyl-kdo2-lipidA → ADP + H+ + phospho-heptosyl-heptosyl-kdo2-lipidA | cytosol | 2.7.1.166 | SA67_RS13815 | -
heptosyltransferase III (LPS core synthesis) | ADP-L-glycero-D-manno-heptose + phospho-heptosyl-heptosyl-kdo2-lipidA → ADP + H+ + heptosyl-phospho-heptosyl-heptosyl-kdo2-lipidA | cytosol | 2.4.1.- | SA67_RS13805 | -
LPS heptose kinase II (LPS core synthesis) | ATP + heptosyl-phospho-heptosyl-heptosyl-kdo2-lipidA → ADP + H+ + phospho-heptosyl-phospho-heptosyl-heptosyl-kdo2-lipidA | cytosol | 2.7.1.167 | SA67_RS13835 | -
3-deoxy-D-manno-octulosonic acid transferase III (LPS core biosynthesis) | CMP-3-deoxy-D-manno-octulosonate + phospho-heptosyl-phospho-heptosyl-heptosyl-kdo2-lipidA → CMP + H+ + kdo-phospho-heptosyl-phospho-heptosyl-heptosyl-kdo2-lipidA | cytosol | 2.4.99.12 | SA67_RS13840 | -
rhamnosyltransferase I (LPS core biosynthesis) | dTDP-L-rhamnose + kdo-phospho-heptosyl-phospho-heptosyl-heptosyl-kdo2-lipidA → dTDP + H+ + inner core oligosaccharide lipid A (E coli) | cytosol | 2.4.1.- | - | -
glucosyltransferase I (LPS core synthesis) | inner core oligosaccharide lipid A (E coli) + UDPglucose → glucosyl-inner core oligosaccharide lipid A + H+ + UDP | cytosol | 2.4.1.- | SA67_RS13810 | -
galactosyltransferase I (LPS core synthesis) | glucosyl-inner core oligosaccharide lipid A + UDPglucose → galactosyl-glucosyl-inner core oligosaccharide lipid A + H+ + UDP | cytosol | 2.4.1.- | SA67_RS13820 | -
glucosyltransferase II (LPS core synthesis) | galactosyl-glucosyl-inner core oligosaccharide lipid A + UDPglucose → glucosyl-galactosyl-glucosyl-inner core oligosaccharide lipid A + H+ + UDP | cytosol | 2.4.1.- | - | -
glucosyltransferase III (LPS core synthesis) | glucosyl-galactosyl-glucosyl-inner core oligosaccharide lipid A + UDPglucose → glucosyl-glucosyl-galactosyl-glucosyl-inner core oligosaccharide lipid A + H+ + UDP | cytosol | 2.4.1.- | - | -
heptosyltransferase IV (LPS core synthesis) | ADP-L-glycero-D-manno-heptose + glucosyl-glucosyl-galactosyl-glucosyl-inner core oligosaccharide lipid A → ADP + core oligosaccharide lipid A + H+ | cytosol | 2.4.1.56 | SA67_RS13845 | -
3-deoxy-D-manno-octulosonic acid transferase | CMP-3-deoxy-D-manno-octulosonate + 2,3,23-Tetrakis(beta-hydroxymyristoyl)-D-glucosaminyl-1,6-beta-D-glucosamine 1,4-bisphosphate → CMP + H+ + KDO-lipid IV(A) | cytosol | 2.4.99.12 | - | -
sedoheptulose 7-phosphate isomerase (reversible) | Sedoheptulose 7-phosphate ⇌ D-Glycero-D-manno-heptose 7-phosphate | cytosol | 5.3.1.- | - | -
D-glycero-D-manno-heptose 7-phosphate kinase | ATP + D-Glycero-D-manno-heptose 7-phosphate → ADP + D-Glycero-D-manno-heptose 1,7-bisphosphate + H+ | cytosol | 2.7.1.167, 2.7.7.70 | - | -
D-glycero-D-manno-heptose 1,7-bisphosphate phosphatase | D-Glycero-D-manno-heptose 1,7-bisphosphate + H2O → D-Glycero-D-manno-heptose 1-phosphate + phosphate | cytosol | 3.1.3.82, 3.1.3.83 | SA67_RS27430 or WP_000830109.1 | -
D-glycero-D-manno-hepose 1-phosphate adenyltransferase | ATP + D-Glycero-D-manno-heptose 1-phosphate + H+ → ADP-D-glycero-D-manno-heptose + Diphosphate | cytosol | 2.7.1.167, 2.7.7.70 | - | -
ADP-D-glycero-D-manno-heptose epimerase | ADP-D-glycero-D-manno-heptose → ADP-L-glycero-D-manno-heptose | cytosol | 5.1.3.20 | SA67_RS13865 | -
dTDP-4-dehydrorhamnose reductase, reversible | dTDP-4-dehydro-6-deoxy-L-mannose(2-) + H+ + NADPH ⇌ dTDP-L-rhamnose + NADP+ | cytosol | 1.1.1.133 | SA67_RS23340 or SA67_RS23340 | -
UDP-3-O-acetylglucosamine deacetylase | H2O + UDP-3-O-(3-hydroxytetradecanoyl)-N-acetylglucosamine → Acetate + UDP-3-O-(3-hydroxytetradecanoyl)-D-glucosamine | cytosol | 3.5.1.108 | SA67_RS12430 or WP_000595487.1 | -
UDP-3-O-(3-hydroxymyristoyl)glucosamine acyltransferase | (R)-3-Hydroxytetradecanoyl-[acyl-carrier protein] + UDP-3-O-(3-hydroxytetradecanoyl)-D-glucosamine → acyl carrier protein + H+ + UDP-2,3-bis(3-hydroxytetradecanoyl)glucosamine | cytosol | 2.3.1.191 | SA67_RS27535 | -
Lipid A disaccaride synthase | 2,3-Bis(3-hydroxytetradecanoyl)-beta-D-glucosaminyl 1-phosphate + UDP-2,3-bis(3-hydroxytetradecanoyl)glucosamine → H+ + Lipid A Disaccharide + UDP | cytosol | 2.4.1.182 | WP_000741214.1 or SA67_RS27520 | -
Tetraacyldisaccharide 4kinase | ATP + Lipid A Disaccharide → ADP + H+ + 2,3,23-Tetrakis(beta-hydroxymyristoyl)-D-glucosaminyl-1,6-beta-D-glucosamine 1,4-bisphosphate | cytosol | 2.7.1.130 | WP_000561696.1 or SA67_RS21255 | -
UDP-sugar hydrolase | H2O + UDP-2,3-bis(3-hydroxytetradecanoyl)glucosamine → 2 H+ + 2,3-Bis(3-hydroxytetradecanoyl)-beta-D-glucosaminyl 1-phosphate + UMP | cytosol | 3.6.1.45 | SA67_RS09570 | -

Genes: SA67_RS13865, SA67_RS19585, SA67_RS08045, SA67_RS22525, WP_000163972.1, WP_000448398.1, SA67_RS13820, SA67_RS13810, SA67_RS27430, WP_000830109.1, SA67_RS13815, SA67_RS13835, SA67_RS13855, SA67_RS13860, SA67_RS13805, SA67_RS13845, WP_000011576.1, SA67_RS21270, SA67_RS27555, WP_000922422.1, SA67_RS15050, SA67_RS19060, WP_000741214.1, SA67_RS27520, SA67_RS13840, SA67_RS23340, WP_000561696.1, SA67_RS21255, SA67_RS27535, SA67_RS12430, WP_000595487.1, SA67_RS09570

Subsystem: Lipopolysaccharide biosynthesis